A KEGG organism pathway
Organism: Synechococcus sp. CBW1002 (Prokaryotes > Bacteria > Cyanobacteriota > Synechococcus)
Projected from a reference pathway through KEGG orthologs, so not all of it need apply to this organism.
Only part of this genome's gene assignments is listed here.

Genes
* htpG (H8F24_16475): molecular chaperone HtpG [K04079]

This pathway is Protein processing in endoplasmic reticulum - Synechococcus sp. CBW1002.
KEGG pathway synz04141
Class: Genetic Information Processing > Folding, sorting and degradation
